Arginine and proline metabolism in Holzapfeliella floricola DSM 23037 = JCM 16512
Subsystem of Lactobacillus floricola DSM 23037 = JCM 16512 (Tjmoutinho/Lactobacillus), a genome-scale metabolic model of Holzapfeliella floricola DSM 23037 = JCM 16512. It holds 6 reactions and 4 genes.
The model file names no subsystems; reactions are grouped by the subsystem or pathway that their identifiers have in BiGG, VMH, KEGG or MetaCyc, so a group may be only a fragment of its pathway.

1. L-glutamate 5-semialdehyde dehydratase (spontaneous)
   L-Glutamate5-semialdehyde => H2O + H+ + 1-Pyrroline-5-carboxylate  (cytosol)

2. gamma-glutamyl-gamma aminobutyric acid dehydrogenase, EC 1.2.1.-
   H2O + NADP + gamma-glutamyl-gamma-butyraldehyde => NADPH + 2 H+ + gamma-Glutamyl-GABA  (cytosol)
   Genes: 1423744_._3_._peg_._595 or 1423744_._3_._peg_._596

3. 4-aminobutanal:NAD+ 1-oxidoreductase, EC 1.2.1.-, 1.2.1.19, 1.2.1.3
   H2O + NAD + 4-Aminobutanal => NADH + 2 H+ + GABA  (cytosol)
   Genes: 1423744_._3_._peg_._595 or 1423744_._3_._peg_._596

4. rxn05126, EC 1.2.1.-
   H2O + NAD + gamma-glutamyl-gamma-butyraldehyde => NADH + 2 H+ + gamma-Glutamyl-GABA  (cytosol)
   Genes: 1423744_._3_._peg_._595 or 1423744_._3_._peg_._596

5. Carbamoyl-phosphate:L-ornithine carbamoyltransferase, EC 2.1.3.3
   Phosphate + H+ + Citrulline => Ornithine + Carbamoylphosphate  (cytosol)

6. L-ornithine carboxy-lyase (putrescine-forming), EC 4.1.1.17
   Ornithine + H+ => CO2 + Putrescine  (cytosol)
   Genes: 1423744_._3_._peg_._603 or 1423744_._3_._peg_._604

Genes: 1423744_._3_._peg_._603, 1423744_._3_._peg_._604, 1423744_._3_._peg_._595, 1423744_._3_._peg_._596